AGORA2 Salmonella enterica subsp salamae str 3588 07: Miscellaneous
Organism: Salmonella enterica subsp salamae str 3588 07
17 reactions and 31 genes.

- ADP + beta-L-Aldose 1-phosphate <=> ADP-aldose + phosphate in the cytosol. ADP:alpha-D-aldose-1-phosphate adenylyltransferase, encoded by WP_001092264.1.
- Amide + H2O <=> R total + Ammonium in the cytosol. Amide hydrolase, encoded by WP_000800211.1 or SASAL_RS10360.
- 2,3-bisphosphonato-D-glycerate(5-) + ATP + H+ <=> ADP + Cyclic 2,3-bisphospho-D-glycerate + phosphate in the cytosol. cyclic 2,3-diphosphoglycerate synthase, encoded by WP_001219244.1 or SASAL_RS16780.
- L-arginine + Glyceraldehyde 3-phosphate <=> H+ + L-N2-(2-Carboxyethyl)arginine + phosphate in the cytosol. D-Glyceraldehyde 3-phosphate phosphatase, encoded by WP_000357285.1 or SASAL_RS14270.
- CO2 + H2O <=> H+ + Bicarbonate in the cytosol. Carboxylic Acid Dissociation (EC 4.2.1.1), encoded by (SASAL_RS06845 or SASAL_RS13880) or WP_000651588.1.
- Peptidylproline-(Omega=0) <=> Peptidylproline-(Omega=180) in the cytosol. Peptidylproline Cis-Trans-Isomerase (EC 5.2.1.8), encoded by WP_000969439.1 or WP_000861346.1.
- Histone-N6-Acetyl-L-Lysine + CoA <=> Histone-L-Lysine + Acetyl-CoA in the cytosol. Histone Acetyltransferase (EC 2.3.1.48), encoded by WP_000965731.1.
- N-Substituted-Aminoacyl-tRNA + H2O => N-Substituted-Amino-Acid + tRNA in the cytosol. Aminoacyl-tRNA Aminoacylhydrolase (EC 3.1.1.29), encoded by SASAL_RS11110.
- 2-Oxocarboxylate + H+ <=> Aldehyde + CO2 in the cytosol. 2-Oxo-acid carboxy-lyase, encoded by SASAL_RS18705.
- Primary alcohol + NAD+ <=> Aldehyde + H+ + NADH in the cytosol. primary_alcohol:NAD+ oxidoreductase, encoded by WP_000864931.1 or SASAL_RS23400 or SASAL_RS12380 or WP_000152550.1 or SASAL_RS08500 or SASAL_RS22270 or WP_000645178.1 or WP_000733199.1.
- 2-Hydroxymethylnaphthalene + NAD+ <=> 2-Naphthaldehyde + H+ + NADH in the cytosol. alcohol:NAD+ oxidoreductase, encoded by WP_000152550.1 or SASAL_RS08500 or SASAL_RS22270 or WP_000733199.1 or WP_000645178.1 or SASAL_RS12380 or SASAL_RS23400 or WP_000864931.1.
- 1-Hydroxymethylnaphthalene + NAD+ <=> 1-Naphthaldehyde + H+ + NADH in the cytosol. alcohol:NAD+ oxidoreductase, encoded by WP_000864931.1 or SASAL_RS23400 or SASAL_RS12380 or WP_000152550.1 or SASAL_RS22270 or SASAL_RS08500 or WP_000733199.1 or WP_000645178.1.
- H2O + Phosphate monoester <=> H+ + alcohol + phosphate in the cytosol. Orthophosphoric-monoester phosphohydrolase (alkaline optimum), encoded by WP_000985581.1.
- NAD+ + Peptide diphthamide <=> H+ + Nicotinamide + Peptide N-(ADP-D-ribosyl)diphthamide in the cytosol. NAD+:peptide-diphthamide N-(ADP-D-ribosyl)transferase, encoded by WP_000477846.1 or SASAL_RS07845.
- [Acetyl-CoA carboxylase] phosphate + H2O <=> [Acetyl-CoA carboxylase] + H+ + phosphate in the cytosol. [Acetyl-CoA carboxylase] phosphate phosphohydrolase, encoded by WP_000482224.1.
- Hydrogen peroxide + methanol => formaldehyde + 2 H2O in the cytosol. Peroxidase (Multiple Substrates) (EC 1.11.1.21, 1.11.1.6, 1.11.1.7), encoded by (SASAL_RS24625 or SASAL_RS10395 or WP_000019099.1) or (SASAL_RS10395 or WP_000244731.1).
- Secondary alcohol + NAD+ <=> H+ + Ketone + NADH in the cytosol. Secondary_alcohol:NAD+ oxidoreductase, encoded by WP_000864931.1 or SASAL_RS23400 or SASAL_RS22270 or WP_000152550.1 or SASAL_RS08500 or WP_000645178.1 or WP_000733199.1 or SASAL_RS12380.